The Consensus Genome-Scale Metabolic Model of Yeast (SysBioChalmers/yeast-GEM): Arginine and proline metabolism
Organism: Saccharomyces cerevisiae S288C
31 reactions and 19 genes.

reaction | equation | compartment | EC | gene rule | PMID
adenosylmethionine decarboxylase | H+ + S-adenosyl-L-methionine => CO2 + S-adenosylmethioninamine | cytoplasm | 4.1.1.50 | SPE2 | 3087344
spermidine synthase | putrescine + S-adenosylmethioninamine => 5'-S-methyl-5'-thioadenosine + H+ + spermidine | cytoplasm | 2.5.1.16 | SPE3 | -
deoxyhypusine synthase, cytosolic/mitochondrial | H2O [cytoplasm] + spermidine [cytoplasm] + ubiquinone-6 [mitochondrion] => 4-aminobutanal [cytoplasm] + trimethylenediamine [cytoplasm] + ubiquinol-6 [mitochondrion] | several | 2.5.1.46 | DYS1 | -
4-Aminobutyraldehyde:NAD+ oxidoreductase | 4-aminobutanal + H2O + NADP(+) <=> gamma-aminobutyrate + 2 H+ + NADPH | cytoplasm | 1.2.1.3 | HFD1 | -
4-aminobutanal:NAD+ 1-oxidoreductase; 4-aminobutyraldehyde:NAD+ oxidoreductase | 4-aminobutanal + H2O + NAD => gamma-aminobutyrate + 2 H+ + NADH | cytoplasm | 1.2.1.3 | HFD1 | -
spermine synthase | S-adenosylmethioninamine + spermidine => 5'-S-methyl-5'-thioadenosine + H+ + spermine | cytoplasm | 2.5.1.22 | SPE4 | -
poylamine oxidase | H2O + oxygen + spermine => 3-aminopropanal + hydrogen peroxide + spermidine | cytoplasm | 1.5.3.17 | FMS1 | 12670477
spermidine acetyltransferase | acetyl-CoA + spermidine => CoA + H+ + N(1)-acetylspermidine | cytoplasm | - | - | -
polyamine oxidase | H2O + N(1)-acetylspermidine + oxygen => 3-aminopropanal + hydrogen peroxide + N-acetylputrescine | cytoplasm | 1.5.3.17 | FMS1 | 12670477
diamine transaminase | acetyl-CoA + spermine => CoA + H+ + N(1)-acetylspermine | cytoplasm | - | PAA1 | -
poylamine oxidase | H2O + N(1)-acetylspermine + oxygen => 3-aminopropanal + hydrogen peroxide + N(1)-acetylspermidine | cytoplasm | 1.5.3.17 | FMS1 | 12670477
amidase | 4-guanidinobutanamide + H2O => 4-guanidinobutanoic acid + ammonium | cytoplasm | 6.3.5.7 | AMD2 or HER2 | -
Aminobutyraldehyde dehydrogenase | 4-aminobutanal + H2O + NAD => gamma-aminobutyrate + 2 H+ + NADH | mitochondrion | 1.2.1.5 | ALD4 | -
L-1-pyrroline-3-hydroxy-5-carboxylate dehydrogenase | 1-pyrroline-3-hydroxy-5-carboxylic acid + 2 H2O + NAD <=> erythro-4-hydroxy-L-glutamic acid + H+ + NADH | mitochondrion | 1.2.1.88 | PUT2 | -
L-4-hydroxyglutamate semialdehyde dehydrogenase | H2O + L-4-hydroxyglutamic semialdehyde + NAD <=> erythro-4-hydroxy-L-glutamic acid + 2 H+ + NADH | mitochondrion | 1.2.1.88 | PUT2 | -
L-erythro-4-hydroxyglutamate:2-oxoglutarate aminotransferase | 2-oxoglutarate + erythro-4-hydroxy-L-glutamic acid => 4-hydroxy-2-oxoglutarate + L-glutamate | mitochondrion | 2.6.1.1 | AAT1 | -
L-erythro-4-hydroxyglutamate:2-oxoglutarate aminotransferase | 2-oxoglutarate + erythro-4-hydroxy-L-glutamic acid => 4-hydroxy-2-oxoglutarate + L-glutamate | cytoplasm | 2.6.1.1 | AAT2 | -
glutamate 5-kinase | ATP + L-glutamate => ADP + L-gamma-glutamyl phosphate | cytoplasm | 2.7.2.11 | PRO1 | -
glutamate-5-semialdehyde dehydrogenase | H+ + L-gamma-glutamyl phosphate + NADPH => L-glutamic 5-semialdehyde + NADP(+) + phosphate | cytoplasm | 1.2.1.41 | PRO2 | -
L-glutamate 5-semialdehyde dehydratase | L-glutamic 5-semialdehyde <=> 1-pyrroline-5-carboxylate + H+ + H2O | cytoplasm | - | - | -
pyrroline-5-carboxylate reductase | 1-pyrroline-5-carboxylate + 2 H+ + NADPH => L-proline + NADP(+) | cytoplasm | 1.5.1.2 | PRO3 | -
L-erythro-4-hydroxyglutamate:2-oxoglutarate aminotransferase | 2-oxoglutarate + erythro-4-hydroxy-L-glutamic acid => 4-hydroxy-2-oxoglutarate + L-glutamate | peroxisome | 2.6.1.1 | AAT2 | -
ornithine decarboxylase | H+ + ornithine => CO2 + putrescine | cytoplasm | 4.1.1.17 | SPE1 | -
ornithine transaminase | 2-oxoglutarate + ornithine => L-glutamate + L-glutamic 5-semialdehyde | cytoplasm | 2.6.1.13 | CAR2 | -
proline oxidase (NAD) | FAD + L-proline => 1-pyrroline-5-carboxylate + FADH2 | mitochondrion | 1.5.5.2 | PUT1 | -
L-1-pyrroline-3-hydroxy-5-carboxylate spontaneous conversion to L-4-hydroxyglutamate semialdehyde | 1-pyrroline-3-hydroxy-5-carboxylic acid + H+ + H2O => L-4-hydroxyglutamic semialdehyde | mitochondrion | - | - | -
N4-Acetylaminobutanal:NAD+ oxidoreductase | H2O + NAD + N4-Acetylaminobutanal <=> 2 H+ + NADH + 4-Acetamidobutanoate | cytoplasm | 1.2.1.3 | HFD1 | -
R07420 | N-phosphocreatine => phosphate + creatinine | cytoplasm | - | - | -
ATP:L-arginine Nomega-phosphotransferase | ADP + H+ + N(omega)-phospho-L-arginine <=> ATP + L-arginine | cytoplasm | 2.7.3.3 | - | -
L-hydroxyproline reductase (NADP) | 1-pyrroline-3-hydroxy-5-carboxylic acid + 2 H+ + NADPH => NADP(+) + trans-4-hydroxy-L-proline | cytoplasm | 1.5.1.2 | PRO3 | -
trans-4-hydroxy-L-proline dehydrogenase | NAD + trans-4-hydroxy-L-proline <=> 1-pyrroline-3-hydroxy-5-carboxylic acid + 2 H+ + NADH | cytoplasm | 1.5.1.2 | PRO3 | -

Genes: SPE2, AMD2, HER2, ALD4, DYS1, PRO1, PRO2, PUT2, AAT2, AAT1, PRO3, SPE1, CAR2, FMS1, PUT1, SPE3, SPE4, PAA1, HFD1